Path2Models BMID000000141613: Glucosinolate biosynthesis
Organism: Thermoanaerobacter wiegelii Rt8.B1
3 reactions and 2 genes.
The model assigns no subsystems; reactions are grouped by the KEGG pathway of their KEGG reaction, so a group may be only a fragment of its pathway. Arrows are two-way because the pipeline did not curate directions.

reaction | equation | compartment | EC | gene rule | PMID
L-Valine:2-oxoglutarate aminotransferase | 3-methyl-2-oxobutanoate + L-glutamate ⇌ L-valine zwitterion + 2-oxoglutarate | intracellular | 2.6.1.42, 2.6.1.6 | Thewi_1022 or Thewi_2187 | -
L-Isoleucine:2-oxoglutarate aminotransferase | 2-oxoglutarate + L-isoleucine zwitterion ⇌ (S)-3-methyl-2-oxovalerate + L-glutamate | intracellular | 2.6.1.42, 2.6.1.67 | Thewi_1022 or Thewi_2187 | -
L-Leucine:2-oxoglutarate aminotransferase | 4-methyl-2-oxopentanoate + L-glutamate ⇌ L-leucine zwitterion + 2-oxoglutarate | intracellular | 2.6.1.42, 2.6.1.6, 2.6.1.67 | Thewi_1022 or Thewi_2187 | -

Genes: Thewi_1022, Thewi_2187